AC (cumbof/muODE): 1,3-propanediol biosynthesis (engineered)
Organism: an organism or community that the file does not name
62 reactions and 10 genes.

- D-Glucose + ATP => H+ + ADP + D-glucose-6-phosphate in the cytosol. ATP:D-glucose 6-phosphotransferase (EC 2.7.1.1, 2.7.1.2), encoded by CP102254_1_2760. KEGG R00299; MetaNetX MNXR100612.
- D-glucose-6-phosphate <=> D-fructose-6-phosphate in the cytosol. D-glucose-6-phosphate aldose-ketose-isomerase (EC 5.3.1.9), encoded by CP102254_1_3398. KEGG R00771; MetaNetX MNXR106678.
- ATP + D-fructose-6-phosphate => H+ + ADP + D-fructose-1,6-bisphosphate in the cytosol. ATP:D-fructose-6-phosphate 1-phosphotransferase (EC 2.7.1.11), encoded by CP102254_1_2713. KEGG R00756; MetaNetX MNXR106666.
- D-fructose-1,6-bisphosphate <=> Glycerone-phosphate + Glyceraldehyde3-phosphate in the cytosol. D-fructose-1,6-bisphosphate D-glyceraldehyde-3-phosphate-lyase (glycerone-phosphate-forming) (EC 4.1.2.13), encoded by CP102254_1_110 or CP102254_1_2387 or CP102254_1_373 or CP102254_1_585 or CP102254_1_608 or CP102254_1_874. KEGG R01068; MetaNetX MNXR99459.
- H+ + NADH + Glycerone-phosphate => NAD + Glycerol-3-phosphate in the cytosol. sn-Glycerol-3-phosphate:NAD+ 2-oxidoreductase (EC 1.1.1.94), encoded by CP102254_1_1374. KEGG R00842; MetaNetX MNXR99876.
- Sedoheptulose 1,7-bisphosphate <=> Glycerone-phosphate + D-Erythrose4-phosphate in the cytosol. Sedoheptulose 1,7-bisphosphate D-glyceraldehyde-3-phosphate-lyase (EC 4.1.2.13), encoded by CP102254_1_110 or CP102254_1_2387 or CP102254_1_373 or CP102254_1_585 or CP102254_1_608 or CP102254_1_874. KEGG R01829; MetaNetX MNXR99461.
- D-fructose-1-phosphate <=> Glycerone-phosphate + D-Glyceraldehyde in the cytosol. D-Fructose 1-phosphate D-glyceraldehyde-3-phosphate-lyase (EC 4.1.2.13), encoded by CP102254_1_110 or CP102254_1_2387 or CP102254_1_373 or CP102254_1_585 or CP102254_1_608 or CP102254_1_874. KEGG R02568; MetaNetX MNXR99460.
- 1,6-di-O-phosphonato-beta-D-fructofuranose <=> Glycerone-phosphate + Glyceraldehyde3-phosphate in the cytosol. beta-D-fructose-1,6-bisphosphate D-glyceraldehyde-3-phosphate-lyase (glycerone-phosphate-forming) (EC 4.1.2.13), encoded by CP102254_1_110 or CP102254_1_2387 or CP102254_1_373 or CP102254_1_585 or CP102254_1_608 or CP102254_1_874.
- CTP + D-fructose-6-phosphate => H+ + CDP + D-fructose-1,6-bisphosphate in the cytosol. CTP:D-fructose-6-phosphate 1-phosphotransferase (EC 2.7.1.11), encoded by CP102254_1_2713. KEGG R00767; MetaNetX MNXR106674.
- UTP + D-fructose-6-phosphate => H+ + UDP + D-fructose-1,6-bisphosphate in the cytosol. UTP:D-fructose-6-phosphate 1-phosphotransferase (EC 2.7.1.11), encoded by CP102254_1_2713. KEGG R00769; MetaNetX MNXR106676.
- ITP + D-fructose-6-phosphate => H+ + IDP + D-fructose-1,6-bisphosphate in the cytosol. ITP:D-fructose-6-phosphate 1-phosphotransferase (EC 2.7.1.11), encoded by CP102254_1_2713. KEGG R00770; MetaNetX MNXR106677.
- beta-D-Glucose 6-phosphate <=> D-fructose-6-phosphate in the cytosol. beta-D-Glucose 6-phosphate ketol-isomerase (EC 5.3.1.9), encoded by CP102254_1_3398.
- D-glucose-6-phosphate <=> beta-D-Glucose 6-phosphate in the cytosol. alpha-D-Glucose 6-phosphate ketol-isomerase (EC 5.3.1.9), encoded by CP102254_1_3398.
- D-Glucose + ITP => H+ + D-glucose-6-phosphate + IDP in the cytosol. ITP:D-glucose 6-phosphotransferase (EC 2.7.1.1, 2.7.1.2), encoded by CP102254_1_2760. KEGG R00725; MetaNetX MNXR105324.
- ATP + D-Fructose => H+ + ADP + D-fructose-6-phosphate in the cytosol. ATP:D-fructose 6-phosphotransferase (EC 2.7.1.1, 2.7.1.2), encoded by CP102254_1_2760. KEGG R00760; MetaNetX MNXR106668.
- ITP + D-Fructose => H+ + IDP + D-fructose-6-phosphate in the cytosol. ITP:D-fructose 6-phosphotransferase (EC 2.7.1.1, 2.7.1.2), encoded by CP102254_1_2760. KEGG R00876; MetaNetX MNXR106729.
- D-Glucose + dATP => H+ + D-glucose-6-phosphate + dADP in the cytosol. dATP:D-glucose 6-phosphotransferase (EC 2.7.1.1, 2.7.1.2), encoded by CP102254_1_2760. KEGG R01139; MetaNetX MNXR105325.
- D-Fructose + dATP => H+ + D-fructose-6-phosphate + dADP in the cytosol. dATP:D-fructose 6-phosphotransferase (EC 2.7.1.1, 2.7.1.2), encoded by CP102254_1_2760. KEGG R01140; MetaNetX MNXR106836.
- ATP + D-Mannose => H+ + ADP + D-mannose-6-phosphate in the cytosol. ATP:D-mannose 6-phosphotransferase (EC 2.7.1.1, 2.7.1.2), encoded by CP102254_1_2760. KEGG R01326; MetaNetX MNXR95795.
- ITP + D-Mannose => H+ + IDP + D-mannose-6-phosphate in the cytosol. ITP:D-mannose 6-phosphotransferase (EC 2.7.1.1, 2.7.1.2), encoded by CP102254_1_2760. KEGG R01327; MetaNetX MNXR105328.
- dATP + D-Mannose => H+ + D-mannose-6-phosphate + dADP in the cytosol. dATP:D-mannose 6-phosphotransferase (EC 2.7.1.1, 2.7.1.2), encoded by CP102254_1_2760. KEGG R01330; MetaNetX MNXR105329.
- beta-D-Glucose + ATP => H+ + ADP + beta-D-Glucose 6-phosphate in the cytosol. ATP:beta-D-glucose 6-phosphotransferase (EC 2.7.1.1, 2.7.1.2), encoded by CP102254_1_2760. KEGG R01600; MetaNetX MNXR107081.
- ATP + Sedoheptulose7-phosphate => H+ + ADP + Sedoheptulose 1,7-bisphosphate in the cytosol. ATP:Sedoheptulose 7-phosphate 1-phosphotransferase (EC 2.7.1.11), encoded by CP102254_1_2713. KEGG R01843; MetaNetX MNXR102510.
- CTP + Sedoheptulose7-phosphate => H+ + CDP + Sedoheptulose 1,7-bisphosphate in the cytosol. CTP:Sedoheptulose 7-phosphate 1-phosphotransferase (EC 2.7.1.11), encoded by CP102254_1_2713.
- UTP + Sedoheptulose7-phosphate => H+ + UDP + Sedoheptulose 1,7-bisphosphate in the cytosol. UTP:Sedoheptulose 7-phosphate 1-phosphotransferase (EC 2.7.1.11), encoded by CP102254_1_2713.
- ITP + Sedoheptulose7-phosphate => H+ + IDP + Sedoheptulose 1,7-bisphosphate in the cytosol. ITP:Sedoheptulose 7-phosphate 1-phosphotransferase (EC 2.7.1.11), encoded by CP102254_1_2713.
- ATP + GLUM => H+ + ADP + D-Glucosamine phosphate in the cytosol. ATP:D-glucosamine 6-phosphotransferase (EC 2.7.1.1, 2.7.1.2), encoded by CP102254_1_2760. KEGG R01961; MetaNetX MNXR100613.
- ITP + GLUM => H+ + IDP + D-Glucosamine phosphate in the cytosol. ITP:D-glucosamine 6-phosphotransferase (EC 2.7.1.1, 2.7.1.2), encoded by CP102254_1_2760. KEGG R01964; MetaNetX MNXR105330.
- dATP + GLUM => H+ + D-Glucosamine phosphate + dADP in the cytosol. dATP:D-glucosamine 6-phosphotransferase (EC 2.7.1.1, 2.7.1.2), encoded by CP102254_1_2760. KEGG R01965; MetaNetX MNXR105331.
- ATP + D-Hexose => ADP + D-Hexose 6-phosphate in the cytosol. ATP:D-hexose 6-phosphotransferase (EC 2.7.1.1, 2.7.1.2), encoded by CP102254_1_2760. KEGG R02848; MetaNetX MNXR107773.
- ITP + D-Hexose => IDP + D-Hexose 6-phosphate in the cytosol. ITP:D-hexose 6-phosphotransferase (EC 2.7.1.1, 2.7.1.2), encoded by CP102254_1_2760. KEGG R02849; MetaNetX MNXR107774.
- dATP + D-Hexose => dADP + D-Hexose 6-phosphate in the cytosol. dATP:D-hexose 6-phosphotransferase (EC 2.7.1.1, 2.7.1.2), encoded by CP102254_1_2760. KEGG R02850; MetaNetX MNXR107775.
- ATP + Sorbitol => H+ + ADP + Sorbitol 6-phosphate in the cytosol. ATP:D-hexose 6-phosphotransferase (EC 2.7.1.1, 2.7.1.2), encoded by CP102254_1_2760. KEGG R02865; MetaNetX MNXR107786.
- ITP + Sorbitol => H+ + IDP + Sorbitol 6-phosphate in the cytosol. ITP:D-hexose 6-phosphotransferase (EC 2.7.1.1, 2.7.1.2), encoded by CP102254_1_2760. KEGG R02867; MetaNetX MNXR107788.
- dATP + Sorbitol => H+ + dADP + Sorbitol 6-phosphate in the cytosol. dATP:D-hexose 6-phosphotransferase (EC 2.7.1.1, 2.7.1.2), encoded by CP102254_1_2760. KEGG R02868; MetaNetX MNXR107789.
- ATP + D-Tagatose 6-phosphate => H+ + ADP + D-Tagatose 1,6-biphosphate in the cytosol. ATP:D-tagatose-6-phosphate 1-phosphotransferase (EC 2.7.1.11), encoded by CP102254_1_2713. KEGG R03236; MetaNetX MNXR102509.
- CTP + D-Tagatose 6-phosphate => H+ + CDP + D-Tagatose 1,6-biphosphate in the cytosol. CTP:D-Tagatose 6-phosphate 1-phosphotransferase (EC 2.7.1.11), encoded by CP102254_1_2713. KEGG R03237; MetaNetX MNXR108039.
- UTP + D-Tagatose 6-phosphate => H+ + UDP + D-Tagatose 1,6-biphosphate in the cytosol. UTP:D-Tagatose 6-phosphate 1-phosphotransferase (EC 2.7.1.11), encoded by CP102254_1_2713. KEGG R03238; MetaNetX MNXR108040.
- ITP + D-Tagatose 6-phosphate => H+ + IDP + D-Tagatose 1,6-biphosphate in the cytosol. ITP:D-Tagatose 6-phosphate 1-phosphotransferase (EC 2.7.1.11), encoded by CP102254_1_2713. KEGG R03239; MetaNetX MNXR108041.
- ITP + ALPHA-D-GLUCOSE => H+ + IDP + 6-O-phosphonato-alpha-D-glucopyranose in the cytosol. ITP:D-glucose 6-phosphotransferase (EC 2.7.1.1, 2.7.1.2), encoded by CP102254_1_2760.
- 6-O-phosphonato-alpha-D-glucopyranose <=> 6-O-phosphonato-beta-D-fructofuranose in the cytosol. alpha-D-Glucose 6-phosphate ketol-isomerase (EC 5.3.1.9), encoded by CP102254_1_3398.
- CTP + 6-O-phosphonato-beta-D-fructofuranose => H+ + CDP + 1,6-di-O-phosphonato-beta-D-fructofuranose in the cytosol. CTP:D-fructose-6-phosphate 1-phosphotransferase (EC 2.7.1.11), encoded by CP102254_1_2713.
- UTP + 6-O-phosphonato-beta-D-fructofuranose => H+ + UDP + 1,6-di-O-phosphonato-beta-D-fructofuranose in the cytosol. UTP:D-fructose-6-phosphate 1-phosphotransferase (EC 2.7.1.11), encoded by CP102254_1_2713.
- ITP + 6-O-phosphonato-beta-D-fructofuranose => H+ + IDP + 1,6-di-O-phosphonato-beta-D-fructofuranose in the cytosol. ITP:D-fructose-6-phosphate 1-phosphotransferase (EC 2.7.1.11), encoded by CP102254_1_2713.
- ATP + 6-O-phosphonato-beta-D-fructofuranose => H+ + ADP + 1,6-di-O-phosphonato-beta-D-fructofuranose in the cytosol. ATP:D-fructose-6-phosphate 1-phosphotransferase (EC 2.7.1.11), encoded by CP102254_1_2713.
- beta-D-Glucose + ITP => H+ + IDP + beta-D-Glucose 6-phosphate in the cytosol. ITP:D-glucose 6-phosphotransferase (EC 2.7.1.1, 2.7.1.2), encoded by CP102254_1_2760.
- ATP + D-Fructose => H+ + ADP + 6-O-phosphonato-beta-D-fructofuranose in the cytosol. ATP:D-fructose 6-phosphotransferase (EC 2.7.1.1, 2.7.1.2), encoded by CP102254_1_2760.
- ITP + D-Fructose => H+ + IDP + 6-O-phosphonato-beta-D-fructofuranose in the cytosol. ITP:D-fructose 6-phosphotransferase (EC 2.7.1.1, 2.7.1.2), encoded by CP102254_1_2760.
- dATP + ALPHA-D-GLUCOSE => H+ + dADP + 6-O-phosphonato-alpha-D-glucopyranose in the cytosol. dATP:D-glucose 6-phosphotransferase (EC 2.7.1.1, 2.7.1.2), encoded by CP102254_1_2760.
- beta-D-Glucose + dATP => H+ + dADP + beta-D-Glucose 6-phosphate in the cytosol. dATP:D-glucose 6-phosphotransferase (EC 2.7.1.1, 2.7.1.2), encoded by CP102254_1_2760.
- D-Fructose + dATP => H+ + dADP + 6-O-phosphonato-beta-D-fructofuranose in the cytosol. dATP:D-fructose 6-phosphotransferase (EC 2.7.1.1, 2.7.1.2), encoded by CP102254_1_2760.
- ATP + ALPHA-D-MANNOSE => H+ + ADP + D-mannose-6-phosphate in the cytosol. ATP:D-mannose 6-phosphotransferase (EC 2.7.1.1, 2.7.1.2), encoded by CP102254_1_2760.
- ATP + beta-D-Mannose => H+ + ADP + D-mannose-6-phosphate in the cytosol. ATP:D-mannose 6-phosphotransferase (EC 2.7.1.1, 2.7.1.2), encoded by CP102254_1_2760.
- ITP + ALPHA-D-MANNOSE => H+ + IDP + D-mannose-6-phosphate in the cytosol. ITP:D-mannose 6-phosphotransferase (EC 2.7.1.1, 2.7.1.2), encoded by CP102254_1_2760.
- ITP + beta-D-Mannose => H+ + IDP + D-mannose-6-phosphate in the cytosol. ITP:D-mannose 6-phosphotransferase (EC 2.7.1.1, 2.7.1.2), encoded by CP102254_1_2760.
- dATP + ALPHA-D-MANNOSE => H+ + D-mannose-6-phosphate + dADP in the cytosol. dATP:D-mannose 6-phosphotransferase (EC 2.7.1.1, 2.7.1.2), encoded by CP102254_1_2760.
- dATP + beta-D-Mannose => H+ + D-mannose-6-phosphate + dADP in the cytosol. dATP:D-mannose 6-phosphotransferase (EC 2.7.1.1, 2.7.1.2), encoded by CP102254_1_2760.
- ATP + ALPHA-D-GLUCOSE => H+ + ADP + 6-O-phosphonato-alpha-D-glucopyranose in the cytosol. ATP:alpha-D-glucose 6-phosphotransferase (EC 2.7.1.1, 2.7.1.2), encoded by CP102254_1_2760.
- ATP + beta-D-Glucosamine => H+ + ADP + D-Glucosamine phosphate in the cytosol. ATP:D-glucosamine 6-phosphotransferase (EC 2.7.1.1, 2.7.1.2), encoded by CP102254_1_2760.
- ITP + beta-D-Glucosamine => H+ + IDP + D-Glucosamine phosphate in the cytosol. ITP:D-glucosamine 6-phosphotransferase (EC 2.7.1.1, 2.7.1.2), encoded by CP102254_1_2760.
- dATP + beta-D-Glucosamine => H+ + D-Glucosamine phosphate + dADP in the cytosol. dATP:D-glucosamine 6-phosphotransferase (EC 2.7.1.1, 2.7.1.2), encoded by CP102254_1_2760.
- ATP + FRUCTOSE => H+ + ADP + 6-O-phosphonato-beta-D-fructofuranose in the cytosol. ATP:D-fructose 6-phosphotransferase (EC 2.7.1.1, 2.7.1.2), encoded by CP102254_1_2760.

Genes: CP102254_1_2760, CP102254_1_2713, CP102254_1_3398, CP102254_1_1374, CP102254_1_110, CP102254_1_2387, CP102254_1_373, CP102254_1_585, CP102254_1_608, CP102254_1_874